Arginine and proline metabolism in Bifidobacterium longum NCC2705
Subsystem of No description (dengxiao01/model_contorl), a genome-scale metabolic model of Bifidobacterium longum NCC2705. It holds 9 reactions and 10 genes.
The model file names no subsystems; reactions are grouped by the subsystem or pathway that their identifiers have in BiGG, VMH, KEGG or MetaCyc, so a group may be only a fragment of its pathway.

- carbamoyl phosphate + L-ornithine <=> H(+) + L-citrulline + phosphate in the generic compartment 1. mnxr102137 (EC 2.1.3.3, 2.1.3.6), encoded by argF;BL1060.
- L-aspartate + ATP + L-citrulline <=> diphosphate + N-(L-Arginino)succinate + AMP in the generic compartment 1. mnxr138060 (EC 6.3.4.5), encoded by argG;BL1058.
- H(+) + fumarate + L-arginine <=> N-(L-Arginino)succinate in the generic compartment 1. mnxr138059 (EC 4.3.2.1), encoded by argH;BL1057.
- N-acetyl-L-glutamate 5-semialdehyde + NADP(+) + phosphate <=> N-acetyl-L-glutamyl 5-phosphate + H(+) + NADPH in the generic compartment 1. mnxr95530 (EC 1.2.1.38), encoded by argC;BL1064.
- N-acetyl-L-glutamyl 5-phosphate + ADP <=> ATP + N-acetyl-L-glutamate in the generic compartment 1. mnxr95256 (EC 2.7.2.8), encoded by argB;BL1062.
- acetyl-CoA + L-glutamate <=> H(+) + CoA + N-acetyl-L-glutamate in the generic compartment 1. mnxr190531 (EC 2.3.1.1, 2.3.1.183, 6.3.4.16), encoded by argJ;BL1063.
- L-glutamate 5-semialdehyde + NADP(+) + phosphate <=> L-glutamyl 5-phosphate + H(+) + NADPH in the generic compartment 1. mnxr99896 (EC 1.2.1.41), encoded by proA;BL1034.
- L-glutamyl 5-phosphate + ADP <=> ATP + L-glutamate in the generic compartment 1. mnxr100277 (EC 2.7.2.11), encoded by proB;BL1285.
- carbamoyl phosphate + 2 H(+) + 2 ADP + L-glutamate + phosphate <=> L-glutamine + 2 ATP + hydrogencarbonate + H2O in the generic compartment 1. mnxr96485 (EC 6.3.4.16, 6.3.5.5), encoded by carA;BL0067 or carB;BL0068.

Genes: proB;BL1285, argF;BL1060, argH;BL1057, argG;BL1058, argJ;BL1063, argB;BL1062, argC;BL1064, carA;BL0067, carB;BL0068, proA;BL1034